Glucosinolate biosynthesis in Archaeoglobus fulgidus (strain ATCC 49558 / VC-16 / DSM 4304 / JCM 9628 / NBRC 100126)
Subsystem of Path2Models BMID000000140871, a genome-scale metabolic model of Archaeoglobus fulgidus (strain ATCC 49558 / VC-16 / DSM 4304 / JCM 9628 / NBRC 100126). It holds 3 reactions and 2 genes.
The model assigns no subsystems; reactions are grouped by the KEGG pathway of their KEGG reaction, so a group may be only a fragment of its pathway. Arrows are two-way because the pipeline did not curate directions.

1. L-Valine:2-oxoglutarate aminotransferase, EC 2.6.1.42, 2.6.1.6
   3-methyl-2-oxobutanoate + L-glutamate <=> L-valine zwitterion + 2-oxoglutarate  (intracellular)
   Genes: ilvE or MetaCyc_GJBC_955_MONOMER

2. L-Isoleucine:2-oxoglutarate aminotransferase, EC 2.6.1.42, 2.6.1.67
   2-oxoglutarate + L-isoleucine zwitterion <=> (S)-3-methyl-2-oxovalerate + L-glutamate  (intracellular)
   Genes: ilvE or MetaCyc_GJBC_955_MONOMER

3. L-Leucine:2-oxoglutarate aminotransferase, EC 2.6.1.42, 2.6.1.6, 2.6.1.67
   4-methyl-2-oxopentanoate + L-glutamate <=> L-leucine zwitterion + 2-oxoglutarate  (intracellular)
   Genes: ilvE or MetaCyc_GJBC_955_MONOMER